824.5 (emmamglass/PATHGENN): Thiamine metabolism
Organism: Campylobacter gracilis
7 reactions and 8 genes.
The model file names no subsystems; reactions are grouped by the subsystem or pathway that their identifiers have in BiGG, VMH, KEGG or MetaCyc, so a group may be only a fragment of its pathway.
Gene identifiers with a prefix, such as cgra:CGRAC_2084, appear to be sequence matches in KEGG and can belong to other species.

1. Hydroxymethylpyrimidine Kinase (Phosphorylating) (rxn28046_c), EC 2.7.1.49
   Toxopyrimidine + ATP <-> ADP + H+ + 4-Amino-5-phosphomethyl-2-methylpyrimidine  (cytosol)
   Genes: cgra:CGRAC_2084

2. Hydroxymethylpyrimidine Phosphokinase (rxn28109_c), EC 2.7.4.7
   4-Amino-5-phosphomethyl-2-methylpyrimidine + ATP <-> ADP + 4-Amino-2-methyl-5-diphosphomethylpyrimidine  (cytosol)
   Genes: cgra:CGRAC_2084

3. Tmp-Ppase (rxn29006_c), EC 2.5.1.3
   4-Methyl-5--2-phosphoethyl-thiazole + 4-Amino-2-methyl-5-diphosphomethylpyrimidine + H+ <-> PPi + Thiamine phosphate  (cytosol)
   Genes: cure:CUREO_0575 or cgra:CGRAC_1876

4. ATP:thiamin-phosphate phosphotransferase (rxn38718_c), EC 2.7.4.16
   Thiamine phosphate + ATP -> ADP + TPP  (cytosol)
   Genes: cgra:CGRAC_0399 or pya:PYCH_00820

5. Thiamin Diphosphate Phosphohydrolase (rxn31790_c), EC 3.6.1.15
   H2O + TPP <-> Phosphate + H+ + Thiamine phosphate  (cytosol)
   Genes: psuu:Psuf_007680

6. Rxnqt-4191.D (rxn33098_c), EC 3.1.3.-, 3.1.3.100, 3.1.3.2
   H2O + Thiamine phosphate -> Thiamin + Phosphate + H+  (cytosol)
   Genes: psuu:Psuf_007680 or llm:llmg_1854

7. 1-Deoxy-D-Xylulose-5-Phosphate Synthase (rxn27845_c), EC 2.2.1.7
   Pyruvate + H+ + Glyceraldehyde3-phosphate -> 1-deoxy-D-xylulose5-phosphate + CO2  (cytosol)
   Genes: cgra:CGRAC_0434